One subsystem of blankName (QuantitativeBiology/ai-hackathon-humangem), a genome-scale metabolic model of Homo sapiens: 4157 reactions and 563 genes (part 11 of 21).

- LPL [cytosol] <=> LPL [extracellular]. MAR05231, no gene assigned.
- HDL remnant [extracellular] => HDL remnant [lysosome]. MAR05232, no gene assigned.
- HDL [endoplasmic reticulum] => HDL [extracellular]. MAR05236, no gene assigned.
- LDL remnant [extracellular] => LDL remnant [lysosome]. MAR05237, no gene assigned.
- LDL [endoplasmic reticulum] => LDL [extracellular]. MAR05240, no gene assigned.
- chylomicron remnant [extracellular] => chylomicron remnant [lysosome]. MAR05246, encoded by LDLR.
- methanol [cytosol] <=> methanol [extracellular]. MAR05296, no gene assigned. Rhea 34874, 34871; MetaNetX MNXR101464.
- ATP [cytosol] <=> ATP [extracellular]. MAR05303, no gene assigned. PMID 10913128, 11147574, 11557556, 12269403, 14613890, 15210701, 15958381, 17124168, 179827, 18697206, 3031070, 3244197, 9305892. MetaNetX MNXR96140.
- ATP [cytosol] + H2O [cytosol] + 2 K+ [extracellular] + 3 Na+ [cytosol] => ADP [cytosol] + H+ [cytosol] + 2 K+ [cytosol] + 3 Na+ [extracellular] + Pi [cytosol]. MAR05429, encoded by (ATP1B4 and FXYD2 and ATP1A1) or (ATP1A2 and ATP1B2 and FXYD2) or (ATP1A2 and ATP1B3 and FXYD2) or (ATP1B4 and ATP1A3 and FXYD2) or (ATP1A3 and FXYD2 and ATP1B1) or (ATP1A3 and ATP1B2 and FXYD2) or (ATP1B3 and ATP1A3 and FXYD2) or (ATP1B4 and ATP1A4 and FXYD2) or (ATP1A4 and FXYD2 and ATP1B1) or (ATP1B2 and ATP1A4 and FXYD2) or (ATP1B3 and ATP1A4 and FXYD2) or (FXYD2 and ATP1B1 and ATP1A1) or (ATP1B2 and FXYD2 and ATP1A1) or (ATP1B3 and FXYD2 and ATP1A1) or (ATP1A2 and ATP1B4 and FXYD2) or (ATP1A2 and FXYD2 and ATP1B1). PMID 2835623, 6258180. MetaNetX MNXR102073.
- H+ [cytosol] + Na+ [extracellular] => H+ [extracellular] + Na+ [cytosol]. MAR05430, encoded by SLC9A3 or SLC9A1 or SLC9A2 or SLC9A5 or SLC9A4 or SLC9A9. MetaNetX MNXR101803.
- K+ [cytosol] => K+ [extracellular]. MAR05433, encoded by (ABCC8 and KCNJ8) or (ABCC9 and KCNJ8) or (ABCC8 and KCNJ11) or (ABCC9 and KCNJ11). MetaNetX MNXR100950.
- 2 Na+ [extracellular] + taurolithocholate [extracellular] => 2 Na+ [cytosol] + taurolithocholate [cytosol]. MAR05435, encoded by SLC10A1 or SLC10A2. PMID 11076396, 11819755, 17404808, 6384004. MetaNetX MNXR105481.
- taurolithocholate [cytosol] <=> taurolithocholate [peroxisome]. Transprot of Taurolithocholate, Peroxisomal, no gene assigned.
- glycolithocholate [extracellular] + 2 Na+ [extracellular] => glycolithocholate [cytosol] + 2 Na+ [cytosol]. MAR05436, encoded by SLC10A1 or SLC10A2. PMID 11076396, 11819755, 17404808, 6384004. MetaNetX MNXR105482.
- 2 Na+ [extracellular] + tauroursodeoxycholate [extracellular] => 2 Na+ [cytosol] + tauroursodeoxycholate [cytosol]. MAR05437, encoded by SLC10A1 or SLC10A2. PMID 11076396, 11819755, 17404808, 6384004. MetaNetX MNXR105483.
- glycoursodeoxycholate [extracellular] + 2 Na+ [extracellular] => glycoursodeoxycholate [cytosol] + 2 Na+ [cytosol]. MAR05438, encoded by SLC10A1 or SLC10A2. PMID 11076396, 11819755, 17404808, 6384004. MetaNetX MNXR105484.
- bilirubin [extracellular] => bilirubin [cytosol]. MAR05440, no gene assigned. PMID 12883891, 12856180, 11023036, 1554704, 18021224, 4553030, 793184, 8725559, 8781017, 12739169. MetaNetX MNXR96262.
- ATP [cytosol] + GSH [cytosol] + H2O [cytosol] => ADP [cytosol] + GSH [extracellular] + H+ [cytosol] + Pi [cytosol]. MAR05442, encoded by ABCC5. Rhea 29788, 29787; MetaNetX MNXR100447.
- ATP [cytosol] + glutathionyl-leukotriene C4 [cytosol] + H2O [cytosol] => ADP [cytosol] + glutathionyl-leukotriene C4 [extracellular] + H+ [cytosol] + Pi [cytosol]. MAR05443, encoded by ABCC5. MetaNetX MNXR105501.
- ATP [cytosol] + H2O [cytosol] + S-glutathionyl-2-4-dinitrobenzene [cytosol] => ADP [cytosol] + H+ [cytosol] + Pi [cytosol] + S-glutathionyl-2-4-dinitrobenzene [extracellular]. MAR05444, encoded by ABCC5. MetaNetX MNXR105502.
- ATP [cytosol] + H2O [cytosol] + S-glutathionyl-ethacrynic acid [cytosol] => ADP [cytosol] + H+ [cytosol] + Pi [cytosol] + S-glutathionyl-ethacrynic acid [extracellular]. MAR05445, encoded by ABCC5. MetaNetX MNXR105503.
- citrate [extracellular] + H+ [extracellular] => citrate [cytosol] + H+ [cytosol]. MAR05993, no gene assigned. Rhea 32125, 32123; MetaNetX MNXR96746.
- citrate [extracellular] + Na+ [extracellular] => citrate [cytosol] + Na+ [cytosol]. MAR05994, encoded by SLC13A2 or SLC13A5. MetaNetX MNXR96748.
- citrate [extracellular] + 2 Na+ [extracellular] => citrate [cytosol] + 2 Na+ [cytosol]. MAR05995, encoded by SLC13A2. MetaNetX MNXR96749.
- citrate [extracellular] + 3 Na+ [extracellular] => citrate [cytosol] + 3 Na+ [cytosol]. MAR05996, encoded by SLC7A6 or SLC13A3. PMID 12739168, 12915942.
- citrate [extracellular] + 4 Na+ [extracellular] => citrate [cytosol] + 4 Na+ [cytosol]. MAR05997, encoded by SLC13A5. PMID 12915942. MetaNetX MNXR96751.
- Na+ [extracellular] + Pi [extracellular] => Na+ [cytosol] + Pi [cytosol]. MAR06057, encoded by SLC17A1. PMID 12811560. MetaNetX MNXR102849.
- prostaglandin F2alpha [extracellular] => prostaglandin F2alpha [cytosol]. MAR06247, encoded by SLC22A2 or SLC22A3 or SLCO2A1 or SLC22A1. PMID 12883891, 12856180, 11023036, 1554704, 18021224, 4553030, 793184, 8725559, 8781017, 12739169. Rhea 50989, 50988.
- prostaglandin D2 [extracellular] => prostaglandin D2 [cytosol]. MAR06266, encoded by SLCO2A1. PMID 12883891, 12856180, 11023036, 1554704, 18021224, 4553030, 793184, 8725559, 8781017, 12739169. Rhea 50977, 50976; MetaNetX MNXR106245.
- alpha-tocotrienol [cytosol] <=> alpha-tocotrienol [extracellular]. MAR06424, no gene assigned. MetaNetX MNXR96147.
- gamma-tocotrienol [extracellular] => gamma-tocotrienol [cytosol]. MAR06439, no gene assigned.
- gamma-tocotrienol [cytosol] <=> gamma-tocotrienol [endoplasmic reticulum]. MAR06440, no gene assigned.
- gamma-tocopherol [cytosol] <=> gamma-tocopherol [extracellular]. MAR06462, no gene assigned.
- alpha-tocopherol [cytosol] <=> alpha-tocopherol [extracellular]. MAR06474, encoded by NPC1L1 and SCARB1. MetaNetX MNXR96146.
- FAD [cytosol] <=> FAD [extracellular]. MAR06512, encoded by MTREX or PHPT1 or MTMR1 or PLPP1 or TRNT1 or MTMR2 or SGPP1 or MTMR6 or PLPP2 or PLPP3 or SGPP2. PMID 14977409, 17466261. MetaNetX MNXR99217.
- hydrogen-cyanide [cytosol] <=> hydrogen-cyanide [extracellular]. MAR06516, no gene assigned. MetaNetX MNXR96957.
- retinol [extracellular] => retinol [cytosol]. MAR06628, encoded by (RBP1 and STRA6 and RBP4) or (RBP2 and STRA6 and RBP4).
- retinol [cytosol] <=> retinol [endoplasmic reticulum]. MAR06629, no gene assigned.
- benzo[a]pyrene [extracellular] => benzo[a]pyrene [cytosol]. MAR07109, no gene assigned.
- naphthalene [extracellular] => naphthalene [cytosol]. MAR07111, no gene assigned.
- aflatoxin B1 [extracellular] => aflatoxin B1 [cytosol]. MAR07113, no gene assigned.
- trichloroethene [extracellular] => trichloroethene [cytosol]. MAR07115, no gene assigned.
- bromobenzene [extracellular] => bromobenzene [cytosol]. MAR07117, no gene assigned.
- 7,12-dimethylbenz[a]anthracene [extracellular] => 7,12-dimethylbenz[a]anthracene [cytosol]. MAR07119, no gene assigned.
- 4-(n-nitrosomethylamino)-1-(3-pyridyl)-1-butanone [extracellular] => 4-(n-nitrosomethylamino)-1-(3-pyridyl)-1-butanone [cytosol]. MAR07121, no gene assigned.
- 1-nitronaphthalene [extracellular] => 1-nitronaphthalene [cytosol]. MAR07123, no gene assigned.
- 1,1-dichloroethylene [extracellular] => 1,1-dichloroethylene [cytosol]. MAR07125, no gene assigned.
- 1,2-dibromoethane [extracellular] => 1,2-dibromoethane [cytosol]. MAR07127, no gene assigned.
- heparan sulfate proteoglycan [Golgi apparatus] => heparan sulfate proteoglycan [extracellular]. MAR07223, no gene assigned. MetaNetX MNXR100739.
- heparan sulfate proteoglycan [extracellular] => heparan sulfate proteoglycan [lysosome]. MAR07224, no gene assigned. MetaNetX MNXR100739.
- xylitol [cytosol] <=> xylitol [extracellular]. MAR07253, no gene assigned. MetaNetX MNXR105264.
- keratan sulfate I [Golgi apparatus] => keratan sulfate I [extracellular]. MAR07372, no gene assigned. MetaNetX MNXR100945.
- keratan sulfate I [extracellular] => keratan sulfate I [lysosome]. MAR07374, no gene assigned. MetaNetX MNXR100945.
- keratan sulfate II (core 2-linked) [Golgi apparatus] => keratan sulfate II (core 2-linked) [extracellular]. MAR07453, no gene assigned. MetaNetX MNXR100943.
- keratan sulfate II (core 2-linked) [extracellular] => keratan sulfate II (core 2-linked) [lysosome]. MAR07454, no gene assigned. MetaNetX MNXR100943.
- keratan sulfate II (core 4-linked) [Golgi apparatus] => keratan sulfate II (core 4-linked) [extracellular]. MAR07482, no gene assigned. MetaNetX MNXR100944.
- keratan sulfate II (core 4-linked) [extracellular] => keratan sulfate II (core 4-linked) [lysosome]. MAR07483, no gene assigned. MetaNetX MNXR100944.
- chondroitin sulfate A (GalNAc4S-GlcA) proteoglycan [Golgi apparatus] => chondroitin sulfate A (GalNAc4S-GlcA) proteoglycan [extracellular]. MAR07499, encoded by SLC29A2. MetaNetX MNXR96930.
- chondroitin sulfate A (GalNAc4S-GlcA) proteoglycan [extracellular] => chondroitin sulfate A (GalNAc4S-GlcA) proteoglycan [lysosome]. MAR07500, no gene assigned. MetaNetX MNXR96930.
- chondroitin sulfate B - dermatan sulfate (IdoA2S-GalNAc4S) proteoglycan [Golgi apparatus] => chondroitin sulfate B - dermatan sulfate (IdoA2S-GalNAc4S) proteoglycan [extracellular]. MAR07511, no gene assigned. MetaNetX MNXR96931.
- chondroitin sulfate B - dermatan sulfate (IdoA2S-GalNAc4S) proteoglycan [extracellular] => chondroitin sulfate B - dermatan sulfate (IdoA2S-GalNAc4S) proteoglycan [lysosome]. MAR07512, no gene assigned. MetaNetX MNXR96931.
- chondroitin sulfate C (GalNAc6S-GlcA) proteoglycan [Golgi apparatus] => chondroitin sulfate C (GalNAc6S-GlcA) proteoglycan [extracellular]. MAR07523, no gene assigned. MetaNetX MNXR96932.
- chondroitin sulfate C (GalNAc6S-GlcA) proteoglycan [extracellular] => chondroitin sulfate C (GalNAc6S-GlcA) proteoglycan [lysosome]. MAR07524, no gene assigned. MetaNetX MNXR96932.
- chondroitin sulfate D (GlcNAc6S-GlcA2S) proteoglycan [Golgi apparatus] => chondroitin sulfate D (GlcNAc6S-GlcA2S) proteoglycan [extracellular]. MAR07539, no gene assigned. MetaNetX MNXR96933.
- chondroitin sulfate D (GlcNAc6S-GlcA2S) proteoglycan [extracellular] => chondroitin sulfate D (GlcNAc6S-GlcA2S) proteoglycan [lysosome]. MAR07540, no gene assigned. MetaNetX MNXR96933.
- chondroitin sulfate E (GalNAc4,6diS-GlcA) proteoglycan [Golgi apparatus] => chondroitin sulfate E (GalNAc4,6diS-GlcA) proteoglycan [extracellular]. MAR07555, no gene assigned. MetaNetX MNXR96934.
- chondroitin sulfate E (GalNAc4,6diS-GlcA) proteoglycan [extracellular] => chondroitin sulfate E (GalNAc4,6diS-GlcA) proteoglycan [lysosome]. MAR07556, no gene assigned. MetaNetX MNXR96934.
- PA6 [Golgi apparatus] => PA6 [extracellular]. MAR07579, no gene assigned. MetaNetX MNXR104153.
- PA6 [extracellular] => PA6 [lysosome]. MAR07581, no gene assigned. MetaNetX MNXR104153.
- n2m2nmasn [Golgi apparatus] <=> n2m2nmasn [extracellular]. MAR07583, no gene assigned. MetaNetX MNXR101795.
- n2m2nmasn [extracellular] => n2m2nmasn [lysosome]. MAR07584, no gene assigned. MetaNetX MNXR101795.
- 2-acetyl-1-alkyl-sn-glycero-3-phosphocholine [cytosol] <=> 2-acetyl-1-alkyl-sn-glycero-3-phosphocholine [extracellular]. MAR07608, no gene assigned. MetaNetX MNXR102327.
- 1-organyl-2-lyso-sn-glycero-3-phosphocholine [cytosol] <=> 1-organyl-2-lyso-sn-glycero-3-phosphocholine [extracellular]. MAR07609, no gene assigned.
- 3 5-hydroxy-L-tryptophan [cytosol] + 2 ATP [cytosol] + 2 H2O [cytosol] => 3 5-hydroxy-L-tryptophan [extracellular] + 2 ADP [cytosol] + 2 H+ [cytosol] + 2 Pi [cytosol]. MAR07634, encoded by SLC18A1 or SLC18A2. MetaNetX MNXR95084.
- 3 adrenaline [cytosol] + 2 ATP [cytosol] + 2 H2O [cytosol] => 2 ADP [cytosol] + 3 adrenaline [extracellular] + 2 H+ [cytosol] + 2 Pi [cytosol]. MAR07635, encoded by SLC18A1 or SLC18A2. MetaNetX MNXR95488.
- adrenaline [cytosol] <=> adrenaline [extracellular]. MAR09192, encoded by SLC22A2 or SLC29A4 or SLC22A1.
- apoC-lys [cytosol] <=> apoC-lys [extracellular]. MAR07660, no gene assigned.
- 1-methylnicotinamide [cytosol] + ATP [cytosol] + H2O [cytosol] => 1-methylnicotinamide [extracellular] + ADP [cytosol] + H+ [cytosol] + Pi [cytosol]. MAR07679, no gene assigned. MetaNetX MNXR94710.
- 1-methylnicotinamide [cytosol] <=> 1-methylnicotinamide [extracellular]. MAR09618, encoded by SLC22A2 or SLC22A1.
- cys-gly [extracellular] + 2 H+ [extracellular] => cys-gly [cytosol] + 2 H+ [cytosol]. MAR07680, encoded by SLC15A1 or SLC15A2.
- PNP [cytosol] <=> PNP [extracellular]. MAR07690, no gene assigned. MetaNetX MNXR95043.
- ATP [cytosol] + cAMP [cytosol] + H2O [cytosol] => ADP [cytosol] + cAMP [extracellular] + H+ [cytosol] + Pi [cytosol]. MAR07691, encoded by ABCC5 or ABCC11 or ABCC4. MetaNetX MNXR96448.
- ATP [cytosol] + cGMP [cytosol] + H2O [cytosol] => ADP [cytosol] + cGMP [extracellular] + H+ [cytosol] + Pi [cytosol]. MAR07692, encoded by ABCC5 or ABCC11 or ABCC4. MetaNetX MNXR96659.
- heme [cytosol] <=> heme [extracellular]. MAR07735, encoded by SLC46A1. PMID 17129779. MetaNetX MNXR102625.
- NAD+ [cytosol] => NAD+ [extracellular]. MAR07774, no gene assigned.
- ADP [cytosol] => ADP [extracellular]. MAR07781, no gene assigned. MetaNetX MNXR98232.
- CTP [cytosol] => CTP [extracellular]. MAR07787, no gene assigned.
- CO [cytosol] <=> CO [extracellular]. MAR07798, no gene assigned. MetaNetX MNXR96863.
- ethanolamine [cytosol] <=> ethanolamine [extracellular]. MAR07896, no gene assigned. Rhea 32750, 32747.
- dITP [cytosol] <=> dITP [extracellular]. MAR07900, no gene assigned.
- hemoglobin [cytosol] <=> hemoglobin [extracellular]. MAR07901, no gene assigned. PMID 12883891, 12856180, 11023036, 1554704, 18021224, 4553030, 793184, 8725559, 8781017, 12739169.
- Na+ [extracellular] + selenate [extracellular] => Na+ [cytosol] + selenate [cytosol]. MAR07904, encoded by SLC13A1. MetaNetX MNXR104326.
- ADP-ribose [cytosol] <=> ADP-ribose [extracellular]. MAR07905, encoded by CD38. MetaNetX MNXR95481.
- dihydroneopterin [cytosol] <=> dihydroneopterin [extracellular]. MAR07906, no gene assigned.
- 6beta-hydroxytestosterone [cytosol] <=> 6beta-hydroxytestosterone [extracellular]. MAR07961, no gene assigned. MetaNetX MNXR95098.
- ATP [cytosol] + estrone-glucuronide [cytosol] + H2O [cytosol] => ADP [cytosol] + estrone-glucuronide [extracellular] + H+ [cytosol] + Pi [cytosol]. MAR07964, encoded by ABCC3. MetaNetX MNXR97961.
- androsterone-glucuronide [cytosol] + ATP [cytosol] + H2O [cytosol] => ADP [cytosol] + androsterone-glucuronide [extracellular] + H+ [cytosol] + Pi [cytosol]. MAR07967, encoded by ABCC1. MetaNetX MNXR95836.
- 5alpha-dihydrotestosterone-sulfate [cytosol] <=> 5alpha-dihydrotestosterone-sulfate [extracellular]. MAR07975, no gene assigned. MetaNetX MNXR95059.
- testosterone sulfate [cytosol] <=> testosterone sulfate [extracellular]. MAR07979, no gene assigned. MetaNetX MNXR104958.
- ATP [cytosol] + etiocholan-3alpha-ol-17-one 3-glucuronide [cytosol] + H2O [cytosol] => ADP [cytosol] + etiocholan-3alpha-ol-17-one 3-glucuronide [extracellular] + H+ [cytosol] + Pi [cytosol]. MAR07982, encoded by ABCC1. MetaNetX MNXR95623.
- 16-glucuronide-estriol [cytosol] + ATP [cytosol] + H2O [cytosol] => 16-glucuronide-estriol [extracellular] + ADP [cytosol] + H+ [cytosol] + Pi [cytosol]. MAR07986, encoded by ABCC1. MetaNetX MNXR97958.
- 5alpha-dihydrotestosterone-glucuronide [cytosol] + ATP [cytosol] + H2O [cytosol] => 5alpha-dihydrotestosterone-glucuronide [extracellular] + ADP [cytosol] + H+ [cytosol] + Pi [cytosol]. MAR07990, encoded by ABCC1. MetaNetX MNXR95056.
- vitamin D2 [cytosol] <=> vitamin D2 [extracellular]. MAR07994, no gene assigned. MetaNetX MNXR105201.
- 25-hydroxyvitamin D2 [cytosol] <=> 25-hydroxyvitamin D2 [extracellular]. MAR07997, no gene assigned. MetaNetX MNXR94737.
- calcidiol [cytosol] <=> calcidiol [extracellular]. MAR08010, no gene assigned. MetaNetX MNXR94739.
- [protein]-L-lysine [cytosol] <=> [protein]-L-lysine [extracellular]. MAR08023, no gene assigned.
- [protein]-L-lysine [extracellular] <=> [protein]-L-lysine [nucleus]. Peptide (Lysine) Nuclear Transport via Diffusion (EC 3.1.4.17), no gene assigned. MetaNetX MNXR102489.
- [protein]-L-lysine [cytosol] <=> [protein]-L-lysine [nucleus]. MAR08024, no gene assigned. MetaNetX MNXR102489.
- debrisoquin [cytosol] <=> debrisoquin [extracellular]. MAR08031, encoded by SLC22A2. MetaNetX MNXR97225.
- 4-hydroxy-debrisoquine [cytosol] <=> 4-hydroxy-debrisoquine [extracellular]. MAR08033, no gene assigned. MetaNetX MNXR95014.
- 4-nitrocatechol [cytosol] <=> 4-nitrocatechol [extracellular]. MAR08035, no gene assigned. MetaNetX MNXR94732.
- coumarin [cytosol] <=> coumarin [extracellular]. MAR08039, no gene assigned. MetaNetX MNXR96867.
- umbelliferone [cytosol] <=> umbelliferone [extracellular]. MAR08041, no gene assigned. MetaNetX MNXR100576.
- antipyrine [cytosol] <=> antipyrine [extracellular]. MAR08042, no gene assigned. MetaNetX MNXR95847.
- edaravone [cytosol] <=> edaravone [extracellular]. MAR08044, no gene assigned. MetaNetX MNXR97518.
- omeprazole [cytosol] <=> omeprazole [extracellular]. MAR08045, no gene assigned. MetaNetX MNXR102184.
- 5-hydroxy-omeprazole [cytosol] <=> 5-hydroxy-omeprazole [extracellular]. MAR08047, no gene assigned. MetaNetX MNXR95079.
- paclitaxel [cytosol] <=> paclitaxel [extracellular]. MAR08048, no gene assigned. MetaNetX MNXR104736.
- 6-hydroxypaclitaxel [cytosol] <=> 6-hydroxypaclitaxel [extracellular]. MAR08050, no gene assigned. MetaNetX MNXR100742.
- tolbutamide [cytosol] <=> tolbutamide [extracellular]. MAR08051, no gene assigned. MetaNetX MNXR104915.
- 4-hydroxy-tolbutamide [cytosol] <=> 4-hydroxy-tolbutamide [extracellular]. MAR08053, no gene assigned. MetaNetX MNXR95037.
- nifedipine [cytosol] <=> nifedipine [extracellular]. MAR08054, no gene assigned. MetaNetX MNXR101962.
- hydroxy-nifedipine [cytosol] <=> hydroxy-nifedipine [extracellular]. MAR08056, no gene assigned.
- ebastine [cytosol] <=> ebastine [extracellular]. MAR08057, no gene assigned. MetaNetX MNXR96689.
- hydroxylated-ebastine [cytosol] <=> hydroxylated-ebastine [extracellular]. MAR08061, no gene assigned. MetaNetX MNXR97870.
- deoxyribose [cytosol] <=> deoxyribose [extracellular]. MAR08073, no gene assigned. MetaNetX MNXR97789.
- 2-methylcitrate [cytosol] <=> 2-methylcitrate [extracellular]. MAR08079, no gene assigned. MetaNetX MNXR94811.
- 3,4-dihydroxyphenylethyleneglycol [cytosol] <=> 3,4-dihydroxyphenylethyleneglycol [extracellular]. MAR08080, no gene assigned. MetaNetX MNXR94834.
- norepinephrine sulfate [cytosol] => norepinephrine sulfate [extracellular]. MAR08095, no gene assigned. MetaNetX MNXR102015.
- 4-nitrophenyl-sulfate [cytosol] <=> 4-nitrophenyl-sulfate [extracellular]. MAR08101, no gene assigned. MetaNetX MNXR95041.
- 4-pyridoxate [cytosol] + ATP [cytosol] + H2O [cytosol] => 4-pyridoxate [extracellular] + ADP [cytosol] + H+ [cytosol] + Pi [cytosol]. MAR08103, no gene assigned. MetaNetX MNXR95053.
- 5-alpha-dihydrotestosterone [cytosol] <=> 5-alpha-dihydrotestosterone [extracellular]. MAR08104, no gene assigned. MetaNetX MNXR95060.
- gal-glcnac-gal-globoside [cytosol] <=> gal-glcnac-gal-globoside [extracellular]. MAR08154, no gene assigned. MetaNetX MNXR99934.
- sialyl(1,3)-sialyl(2,6)-galactosylgloboside [cytosol] <=> sialyl(1,3)-sialyl(2,6)-galactosylgloboside [extracellular]. MAR08158, no gene assigned. MetaNetX MNXR95280.
- sialyl(2,3)-sialyl(2,6)-galactosylgloboside [cytosol] <=> sialyl(2,3)-sialyl(2,6)-galactosylgloboside [extracellular]. MAR08161, no gene assigned. MetaNetX MNXR95282.
- disialylgalactosylgloboside [cytosol] <=> disialylgalactosylgloboside [extracellular]. MAR08164, no gene assigned. MetaNetX MNXR95286.
- digalactosylceramidesulfate [cytosol] <=> digalactosylceramidesulfate [extracellular]. MAR08214, no gene assigned. MetaNetX MNXR97461.
- fucosyl-galactosylgloboside [cytosol] <=> fucosyl-galactosylgloboside [extracellular]. MAR08223, no gene assigned. MetaNetX MNXR99704.
- acetyl-CoA [cytosol] <=> acetyl-CoA [Golgi apparatus]. MAR08225, encoded by SLC33A1. MetaNetX MNXR95223.
- 9-O-acetylated-GD3 [cytosol] <=> 9-O-acetylated-GD3 [extracellular]. MAR08229, no gene assigned. MetaNetX MNXR102104.
- 9-O-acetylated-GT3 [cytosol] <=> 9-O-acetylated-GT3 [extracellular]. MAR08231, no gene assigned. MetaNetX MNXR102106.
- sphinganine-1-phosphate [cytosol] <=> sphinganine-1-phosphate [extracellular]. MAR08240, no gene assigned. MetaNetX MNXR104482.
- sphingosylphosphorylcholine [cytosol] <=> sphingosylphosphorylcholine [extracellular]. MAR08247, no gene assigned. MetaNetX MNXR104479.
- galgalgalthcrm heparan sulfate [cytosol] <=> galgalgalthcrm heparan sulfate [extracellular]. MAR08253, no gene assigned. MetaNetX MNXR99974.
- fucacgalfucgalacglcgalgluside heparan sulfate [cytosol] <=> fucacgalfucgalacglcgalgluside heparan sulfate [extracellular]. MAR08266, no gene assigned. MetaNetX MNXR99685.
- fucgalfucgalacglcgalgluside heparan sulfate [cytosol] <=> fucgalfucgalacglcgalgluside heparan sulfate [extracellular]. MAR08270, no gene assigned. MetaNetX MNXR99700.
- glycolipid [cytosol] <=> glycolipid [extracellular]. MAR08273, no gene assigned. MetaNetX MNXR99678.
- galfuc12gal14acglcgalgluside heparan sulfate [cytosol] <=> galfuc12gal14acglcgalgluside heparan sulfate [extracellular]. MAR08283, no gene assigned. MetaNetX MNXR99968.
- type III A glycolipid [cytosol] <=> type III A glycolipid [extracellular]. MAR08290, no gene assigned. MetaNetX MNXR95237.
- type IIIAb [cytosol] <=> type IIIAb [extracellular]. MAR08297, no gene assigned. MetaNetX MNXR95239.
- galfucgalacglcgal14acglcgalgluside heparan sulfate [cytosol] <=> galfucgalacglcgal14acglcgalgluside heparan sulfate [extracellular]. MAR08300, no gene assigned. MetaNetX MNXR99970.
- galgalfucfucgalacglcgalacglcgal14acglcgalgluside heparan sulfate [cytosol] <=> galgalfucfucgalacglcgalacglcgal14acglcgalgluside heparan sulfate [extracellular]. MAR08304, no gene assigned. MetaNetX MNXR99972.
- fucfucfucgalacglc13galacglcgal14acglcgalgluside heparan sulfate [cytosol] <=> fucfucfucgalacglc13galacglcgal14acglcgalgluside heparan sulfate [extracellular]. MAR08311, no gene assigned. MetaNetX MNXR99694.
- fucfuc132galacglcgal14acglcgalgluside heparan sulfate [cytosol] <=> fucfuc132galacglcgal14acglcgalgluside heparan sulfate [extracellular]. MAR08313, no gene assigned. MetaNetX MNXR99692.
- fucfucfucgalacglcgal14acglcgalgluside heparan sulfate [cytosol] <=> fucfucfucgalacglcgal14acglcgalgluside heparan sulfate [extracellular]. MAR08315, no gene assigned. MetaNetX MNXR99696.
- IV3Neu5Ac,III4Fuc-Lc4Cer [cytosol] <=> IV3Neu5Ac,III4Fuc-Lc4Cer [extracellular]. MAR08321, no gene assigned. MetaNetX MNXR99686.
- lacto-N-fucopentaosyl-III-ceramide [cytosol] <=> lacto-N-fucopentaosyl-III-ceramide [extracellular]. MAR08324, no gene assigned. MetaNetX MNXR99698.
- 3,8-LD1 [cytosol] <=> 3,8-LD1 [extracellular]. MAR08329, no gene assigned. MetaNetX MNXR95284.
- III3Fuc-nLc6Cer [cytosol] <=> III3Fuc-nLc6Cer [extracellular]. MAR08336, no gene assigned. MetaNetX MNXR99676.
- VI3NeuAc-nLc6Cer [cytosol] <=> VI3NeuAc-nLc6Cer [extracellular]. MAR08339, no gene assigned. MetaNetX MNXR95293.
- L-arabinose [cytosol] <=> L-arabinose [extracellular]. MAR08340, no gene assigned.
- L-arabitol [cytosol] => L-arabitol [extracellular]. MAR08343, no gene assigned. MetaNetX MNXR95190.
- chitin-component [cytosol] <=> chitin-component [extracellular]. MAR08374, no gene assigned.
- H2O2 [cytosol] <=> H2O2 [extracellular]. MAR08408, no gene assigned. MetaNetX MNXR98640.
- 2,6-dimethylheptanoyl-carnitine [cytosol] <=> 2,6-dimethylheptanoyl-carnitine [extracellular]. MAR08420, no gene assigned. MetaNetX MNXR96433.
- 1-alkyl-2-lysoglycerol-3-phosphocholine [cytosol] <=> 1-alkyl-2-lysoglycerol-3-phosphocholine [extracellular]. MAR08520, no gene assigned. MetaNetX MNXR95650.
- tyramine-O-sulfate [cytosol] => tyramine-O-sulfate [extracellular]. MAR08536, no gene assigned. MetaNetX MNXR104983.
- maltodecaose [cytosol] <=> maltodecaose [extracellular]. MAR08567, no gene assigned.
- maltose [cytosol] <=> maltose [extracellular]. MAR08586, encoded by SLC2A3. MetaNetX MNXR101364.
- androsterone [cytosol] <=> androsterone [extracellular]. MAR08593, no gene assigned. MetaNetX MNXR95838.
- limonene [cytosol] <=> limonene [extracellular]. MAR08595, no gene assigned. MetaNetX MNXR101070.
- (-)-trans-carveol [cytosol] <=> (-)-trans-carveol [extracellular]. MAR08597, no gene assigned. MetaNetX MNXR96457.
- perillyl alcohol [cytosol] <=> perillyl alcohol [extracellular]. MAR08599, no gene assigned. MetaNetX MNXR102496.
- (+)-alpha-pinene [cytosol] <=> (+)-alpha-pinene [extracellular]. MAR08600, no gene assigned. MetaNetX MNXR95896.
- alpha-pinene-oxide [cytosol] <=> alpha-pinene-oxide [extracellular]. MAR08602, no gene assigned. MetaNetX MNXR95884.
- aquacob(III)alamin [extracellular] => aquacob(III)alamin [cytosol]. MAR08612, no gene assigned. MetaNetX MNXR95905.
- cytosine [cytosol] <=> cytosine [extracellular]. MAR08636, encoded by SLC29A2. MetaNetX MNXR96930.
- cortisol [cytosol] <=> cortisol [extracellular]. MAR08678, no gene assigned. MetaNetX MNXR96917.
- corticosterone [cytosol] <=> corticosterone [extracellular]. MAR08679, no gene assigned. MetaNetX MNXR96918.
- 3-mercaptolactate-cysteine-disulfide [cytosol] => 3-mercaptolactate-cysteine-disulfide [extracellular]. MAR08686, no gene assigned. MetaNetX MNXR101467.
- beta-carotene [cytosol] <=> beta-carotene [extracellular]. MAR08696, no gene assigned. MetaNetX MNXR96452.
- dopamine-3-O-sulfate [cytosol] => dopamine-3-O-sulfate [extracellular]. MAR08723, no gene assigned.
- 3 Na+ [extracellular] + selenate [extracellular] => 3 Na+ [cytosol] + selenate [cytosol]. MAR08732, encoded by SLC13A1. MetaNetX MNXR104326.
- D-tagatose [extracellular] => D-tagatose [cytosol]. MAR08760, no gene assigned. PMID 33715524.
- phenylacetylglutamine [cytosol] <=> phenylacetylglutamine [extracellular]. MAR08797, no gene assigned. MetaNetX MNXR102621.
- dehydroascorbic acid [cytosol] <=> dehydroascorbic acid [extracellular]. MAR08846, encoded by SLC2A3 or SLC2A1 or SLC2A4. MetaNetX MNXR97377.
- 3,5,3-triiodothyronine-4-sulfate [cytosol] => 3,5,3-triiodothyronine-4-sulfate [extracellular]. MAR08849, no gene assigned. MetaNetX MNXR104936.
- ATP [cytosol] + H2O [cytosol] + testosterone glucuronide [cytosol] => ADP [cytosol] + H+ [cytosol] + Pi [cytosol] + testosterone glucuronide [extracellular]. MAR08850, encoded by ABCC1. MetaNetX MNXR104955.
- testosterone [cytosol] <=> testosterone [extracellular]. MAR08852, no gene assigned. MetaNetX MNXR104959.
- 3 Na+ [extracellular] + thiosulfate [extracellular] => 3 Na+ [cytosol] + thiosulfate [cytosol]. MAR08853, encoded by SLC13A1. MetaNetX MNXR104967.
- thromboxane A2 [cytosol] <=> thromboxane A2 [extracellular]. MAR08854, no gene assigned. MetaNetX MNXR104980.
- 12-hydroxydodecanoic acid [cytosol] <=> 12-hydroxydodecanoic acid [extracellular]. MAR08863, no gene assigned. MetaNetX MNXR105219.
- 14-hydroxytetradecanoic acid [cytosol] <=> 14-hydroxytetradecanoic acid [extracellular]. MAR08864, no gene assigned. MetaNetX MNXR105222.
- 16-hydroxyhexadecanoic acid [cytosol] <=> 16-hydroxyhexadecanoic acid [extracellular]. MAR08865, no gene assigned. MetaNetX MNXR105220.
- 19-hydroxytestosterone [cytosol] <=> 19-hydroxytestosterone [extracellular]. MAR08866, no gene assigned. MetaNetX MNXR105221.
- aflatoxin B1-exo-8,9-epoxide [cytosol] <=> aflatoxin B1-exo-8,9-epoxide [extracellular]. MAR08869, no gene assigned. MetaNetX MNXR97869.
- estradiol-17beta [cytosol] <=> estradiol-17beta [extracellular]. MAR08870, no gene assigned. MetaNetX MNXR97956.
- IV3NeuAc,III3Fuc-nLc4Cer [cytosol] <=> IV3NeuAc,III3Fuc-nLc4Cer [extracellular]. MAR08873, no gene assigned. MetaNetX MNXR99684.
- globoside [cytosol] <=> globoside [extracellular]. MAR08878, no gene assigned. MetaNetX MNXR100060.
- GD1beta [cytosol] <=> GD1beta [extracellular]. MAR08881, no gene assigned. MetaNetX MNXR100081.
- GD1c [cytosol] <=> GD1c [extracellular]. MAR08883, no gene assigned. MetaNetX MNXR100084.
- betaine [extracellular] + 2 Na+ [extracellular] => betaine [cytosol] + 2 Na+ [cytosol]. MAR08889, encoded by SLC6A12.
- ATP [cytosol] + H2O [cytosol] + K+ [extracellular] => ADP [cytosol] + H+ [cytosol] + K+ [cytosol] + Pi [cytosol]. MAR08892 (EC 3.6.3.10), encoded by (ATP4A and ATP4B) or (ATP12A and ATP4B). MetaNetX MNXR100657.
- glycerate [cytosol] => glycerate [extracellular]. MAR08893, no gene assigned.
- GP1calpha [cytosol] <=> GP1calpha [extracellular]. MAR08896, no gene assigned. MetaNetX MNXR100394.
- GP1c [cytosol] <=> GP1c [extracellular]. MAR08898, no gene assigned. MetaNetX MNXR100396.
- GQ1balpha [cytosol] <=> GQ1balpha [extracellular]. MAR08899, no gene assigned. MetaNetX MNXR100424.
- GQ1b [cytosol] <=> GQ1b [extracellular]. MAR08901, no gene assigned. MetaNetX MNXR100426.
- GT1a [cytosol] <=> GT1a [extracellular]. MAR08903, no gene assigned. MetaNetX MNXR100439.
- 4-hydroxy-17beta-estradiol [cytosol] <=> 4-hydroxy-17beta-estradiol [extracellular]. MAR08905, no gene assigned. MetaNetX MNXR100610.
- 4-hydroxyphenylacetate [cytosol] <=> 4-hydroxyphenylacetate [extracellular]. MAR08907, no gene assigned. Rhea 33178, 33175; MetaNetX MNXR95054.
- lactose [Golgi apparatus] => lactose [cytosol]. MAR08913, no gene assigned. MetaNetX MNXR101027.
- lactose [cytosol] <=> lactose [lysosome]. MAR08763, no gene assigned. MetaNetX MNXR101027.
- Na+ [extracellular] + NH3 [cytosol] => Na+ [cytosol] + NH3 [extracellular]. MAR08925, encoded by SLC9A3 or SLC9A1 or SLC9A2. MetaNetX MNXR101916.
- (1R,2S)-naphthalene 1,2-oxide [cytosol] <=> (1R,2S)-naphthalene 1,2-oxide [extracellular]. MAR08927, no gene assigned. MetaNetX MNXR102194.
- progesterone [cytosol] <=> progesterone [extracellular]. MAR08931, no gene assigned. MetaNetX MNXR103168.
- XTP [cytosol] <=> XTP [extracellular]. MAR09173, no gene assigned.
- itaconate [cytosol] <=> itaconate [extracellular]. MAR09175, no gene assigned.
- estriol [cytosol] <=> estriol [extracellular]. MAR09176, no gene assigned.
- D-arginine [cytosol] <=> D-arginine [extracellular]. MAR09182, no gene assigned.
- ADP-glucose [cytosol] <=> ADP-glucose [extracellular]. MAR09183, no gene assigned.
- ADP-mannose [cytosol] <=> ADP-mannose [extracellular]. MAR09184, no gene assigned.
- D-ribulose [cytosol] <=> D-ribulose [extracellular]. MAR09185, no gene assigned.
- glucose-1,6-bisphosphate [cytosol] <=> glucose-1,6-bisphosphate [extracellular]. MAR09187, no gene assigned.
- hyodeoxycholate [cytosol] <=> hyodeoxycholate [extracellular]. MAR09188, no gene assigned.
- glycodeoxycholate [cytosol] <=> glycodeoxycholate [extracellular]. MAR09189, no gene assigned.
- agmatine [cytosol] <=> agmatine [extracellular]. MAR09193, encoded by SLC22A2.
- Fe3+ [extracellular] => Fe3+ [cytosol]. MAR09196, encoded by HEPH or SLC40A1.
- lipoic acid [extracellular] + 2 Na+ [extracellular] => lipoic acid [cytosol] + 2 Na+ [cytosol]. MAR09608, encoded by SLC5A6. PMID 9516450, 10329687, 15561972. Rhea 73380, 73379; MetaNetX MNXR101093.
- Na+ [extracellular] + succinate [extracellular] => Na+ [cytosol] + succinate [cytosol]. MAR09610, encoded by SLC13A2.
- L-iduronic acid [cytosol] => L-iduronic acid [extracellular]. MAR09636, no gene assigned.
- 5-deoxyadenosine [cytosol] <=> 5-deoxyadenosine [extracellular]. MAR09637, no gene assigned.
- 4-aminobutanal [cytosol] <=> 4-aminobutanal [extracellular]. MAR09638, no gene assigned.
- alloxan [cytosol] <=> alloxan [extracellular]. MAR09639, no gene assigned.
- sphingosine [cytosol] <=> sphingosine [extracellular]. MAR09641, no gene assigned.
- ADP-ribose-2-phosphate [cytosol] <=> ADP-ribose-2-phosphate [extracellular]. MAR09642, no gene assigned.
- G00040 [cytosol] <=> G00040 [extracellular]. MAR09643, no gene assigned.
- G00079 [cytosol] <=> G00079 [extracellular]. MAR09644, no gene assigned.
- G00082 [cytosol] <=> G00082 [extracellular]. MAR09645, no gene assigned.
- V3(NeuAc)2-Gb5Cer [cytosol] <=> V3(NeuAc)2-Gb5Cer [extracellular]. MAR09647, no gene assigned.
- G00086 [cytosol] <=> G00086 [extracellular]. MAR09651, no gene assigned.
- homovanillate [cytosol] => homovanillate [extracellular]. MAR09652, no gene assigned.
- 4-hydroxyretinoic acid [cytosol] <=> 4-hydroxyretinoic acid [extracellular]. MAR09656, no gene assigned.
- 3-deoxy-D-glycero-D-galacto-2-nonulosonic acid [cytosol] <=> 3-deoxy-D-glycero-D-galacto-2-nonulosonic acid [extracellular]. MAR09657, no gene assigned.
- eumelanin [cytosol] <=> eumelanin [extracellular]. MAR09659, no gene assigned.
- dolichol [cytosol] => dolichol [extracellular]. MAR09720, no gene assigned.
- glycogen [cytosol] <=> glycogen [extracellular]. MAR09728, no gene assigned.
- D-glucitol [cytosol] <=> D-glucitol [extracellular]. MAR04312, encoded by ARCN1 or COPE or COPB1 or COPG2 or COPG1 or COPB2.
- creatine-phosphate [mitochondria] => creatine-phosphate [cytosol]. MAR08430, no gene assigned. MetaNetX MNXR102417.
- creatine-phosphate [cytosol] <=> creatine-phosphate [extracellular]. Transport of Creatine Phosphate, Extracellular (Assumed Diffusion), no gene assigned.
- (S)-3-sulfolactate [mitochondria] => (S)-3-sulfolactate [cytosol]. MAR08070, no gene assigned.
- (S)-3-sulfolactate [cytosol] => (S)-3-sulfolactate [extracellular]. MAR08071, no gene assigned. MetaNetX MNXR104441.
- SAM [cytosol] => SAM [mitochondria]. MAR09015, encoded by SLC25A26. PMID 14674884.
- FAD [cytosol] => FAD [mitochondria]. MAR09020, encoded by SLC25A32. PMID 32166001.
- pentanoyl-CoA [cytosol] <=> pentanoyl-CoA [mitochondria]. MAR00166, no gene assigned.
- heptanoyl-CoA [cytosol] <=> heptanoyl-CoA [mitochondria]. MAR00172, no gene assigned.
- octanoyl-CoA [cytosol] <=> octanoyl-CoA [mitochondria]. MAR00175, no gene assigned.
- nonanoyl-CoA [cytosol] <=> nonanoyl-CoA [mitochondria]. MAR00178, no gene assigned.
- decanoyl-CoA [cytosol] <=> decanoyl-CoA [mitochondria]. MAR00182, no gene assigned.
- undecanoyl-CoA [cytosol] <=> undecanoyl-CoA [mitochondria]. MAR00185, no gene assigned.
- acyl-CoA pool [cytosol] => acyl-CoA pool [mitochondria]. MAR00578, no gene assigned. PMID 1550861.
- CL pool [cytosol] <=> CL pool [mitochondria]. MAR00587, no gene assigned.
- 5(S)-HPETE [cytosol] <=> 5(S)-HPETE [mitochondria]. MAR00962, no gene assigned.
- 5-oxo-6-trans-LTB4 [cytosol] <=> 5-oxo-6-trans-LTB4 [mitochondria]. MAR01145, no gene assigned.
- 3-oxo-10(R)-hydroxy-octadeca-(6E,8E,12Z)-trienoate [cytosol] <=> 3-oxo-10(R)-hydroxy-octadeca-(6E,8E,12Z)-trienoate [mitochondria]. MAR01173, no gene assigned.
- 5-oxo-(6E)-12-epi-LTB4 [cytosol] <=> 5-oxo-(6E)-12-epi-LTB4 [mitochondria]. MAR01187, no gene assigned.
- 3-oxo-10(S)-hydroxy-octadeca-(6E,8E,12Z)-trienoate [cytosol] <=> 3-oxo-10(S)-hydroxy-octadeca-(6E,8E,12Z)-trienoate [mitochondria]. MAR01215, no gene assigned.
- 20-COOH-10,11-dihydro-LTB4 [cytosol] <=> 20-COOH-10,11-dihydro-LTB4 [mitochondria]. MAR01243, no gene assigned.
- 10,11-dihydro-LTB4-CoA [cytosol] => 10,11-dihydro-LTB4-CoA [mitochondria]. MAR01267, no gene assigned.
- 10,11-dihydro-12-epi-LTB4 [cytosol] <=> 10,11-dihydro-12-epi-LTB4 [mitochondria]. MAR01284, no gene assigned.
- HMG-CoA [cytosol] <=> HMG-CoA [mitochondria]. MAR01572, no gene assigned. MetaNetX MNXR100661.
- 5beta-cholestan-3alpha,7alpha,12alpha-triol [cytosol] <=> 5beta-cholestan-3alpha,7alpha,12alpha-triol [mitochondria]. MAR01602, no gene assigned. PMID 12543708. MetaNetX MNXR105242, MNXR125293.
- cholesterol-STAR [cytosol] <=> cholesterol-STAR [mitochondria]. MAR01925, no gene assigned.
- isocaproic-aldehyde [mitochondria] => isocaproic-aldehyde [cytosol]. MAR01930, no gene assigned. MetaNetX MNXR125315.
- isocaproic-aldehyde [cytosol] <=> isocaproic-aldehyde [extracellular]. MAR08100, no gene assigned. MetaNetX MNXR95036.
- isocaproic-aldehyde [cytosol] <=> isocaproic-aldehyde [endoplasmic reticulum]. 4-Methylpentanal Transport, Endoplasmatic Reticulum, no gene assigned. PMID 8428987. MetaNetX MNXR95036.
- pregnenolone [cytosol] <=> pregnenolone [mitochondria]. MAR01936, no gene assigned. MetaNetX MNXR103167.
- 11-deoxycortisol [cytosol] => 11-deoxycortisol [mitochondria]. MAR01994, no gene assigned. PMID 15583024. MetaNetX MNXR125313.
- cortisol [cytosol] <=> cortisol [mitochondria]. MAR01997, no gene assigned. MetaNetX MNXR125314.

Subsystem: Transport reactions